A KEGG organism pathway
Organism: Paraburkholderia phytofirmans OLGA172 (Prokaryotes > Bacteria > Betaproteobacteria > Paraburkholderia)
Genes are placed on KEGG's reference pathway by orthology. The organism may not use every step.

## Reaction sequence 1
(1) L-Arginine => N2-Succinyl-L-arginine. Succinyl-CoA + L-Arginine <=> CoA + N2-Succinyl-L-arginine (R00832, EC 2.3.1.109). Catalysed by arginine N-succinyltransferase: AYM40_06395, AYM40_06400.
(2) N2-Succinyl-L-arginine => N2-Succinyl-L-ornithine. N2-Succinyl-L-arginine + 2 H2O <=> N2-Succinyl-L-ornithine + CO2 + 2 Ammonia (R04189, EC 3.5.3.23). Catalysed by succinylarginine dihydrolase: AYM40_06410.
(3) N2-Succinyl-L-ornithine => N-Succinyl-L-glutamate 5-semialdehyde. N2-Succinyl-L-ornithine + 2-Oxoglutarate <=> N-Succinyl-L-glutamate 5-semialdehyde + L-Glutamate (R04217, EC 2.6.1.81). Catalysed by succinylornithine aminotransferase: AYM40_06390.
(4) N-Succinyl-L-glutamate 5-semialdehyde => N-Succinyl-L-glutamate. N-Succinyl-L-glutamate 5-semialdehyde + NAD+ + H2O <=> N-Succinyl-L-glutamate + NADH + H+ (R05049, EC 1.2.1.71). Catalysed by succinylglutamic semialdehyde dehydrogenase: astD (AYM40_06405).
(5) N-Succinyl-L-glutamate => L-Glutamate. N-Succinyl-L-glutamate + H2O <=> L-Glutamate + Succinate (R00411, EC 3.5.1.96). Catalysed by succinylglutamate desuccinylase: AYM40_06415.

## Reaction sequence 2
(1) L-Glutamate => L-Glutamyl 5-phosphate. ATP + L-Glutamate <=> ADP + L-Glutamyl 5-phosphate (R00239, EC 2.7.2.11). Catalysed by glutamate 5-kinase: AYM40_17920.
(2) L-Glutamyl 5-phosphate => L-Glutamate 5-semialdehyde. L-Glutamate 5-semialdehyde + Orthophosphate + NADP+ <=> L-Glutamyl 5-phosphate + NADPH + H+ (R03313, EC 1.2.1.41). Catalysed by glutamate-5-semialdehyde dehydrogenase: AYM40_17600.
(3) L-Glutamate 5-semialdehyde <=> (S)-1-Pyrroline-5-carboxylate. L-Glutamate 5-semialdehyde <=> (S)-1-Pyrroline-5-carboxylate + H2O (R03314). Non-enzymatic.
(4) (S)-1-Pyrroline-5-carboxylate <=> L-Proline. L-Proline + NADP+ <=> (S)-1-Pyrroline-5-carboxylate + NADPH + H+ (R01251, EC 1.5.1.2). Catalysed by pyrroline-5-carboxylate reductase: AYM40_02355.

## Reaction sequence 3
(1) L-Proline => (S)-1-Pyrroline-5-carboxylate. L-Proline + Quinone <=> (S)-1-Pyrroline-5-carboxylate + Hydroquinone (R01253, EC 1.5.5.2). Catalysed by RHH-type transcriptional regulator, proline utilization regulon repressor / proline dehydrogenase / delta 1-pyrroline-5-carboxylate dehydrogenase: putA (AYM40_20000).
(2) (S)-1-Pyrroline-5-carboxylate <=> L-Glutamate 5-semialdehyde. L-Glutamate 5-semialdehyde <=> (S)-1-Pyrroline-5-carboxylate + H2O (R03314). Non-enzymatic.
(3) L-Glutamate 5-semialdehyde => L-Glutamate. L-Glutamate 5-semialdehyde + NADP+ + H2O <=> L-Glutamate + NADPH + H+ (R13148, EC 1.2.1.88). Catalysed by RHH-type transcriptional regulator, proline utilization regulon repressor / proline dehydrogenase / delta 1-pyrroline-5-carboxylate dehydrogenase: putA.

## Reaction sequence 4 (genes listed for only part of it)
(1) L-Arginine => Agmatine. L-Arginine <=> Agmatine + CO2 (R00566, EC 4.1.1.19). Catalysed by arginine decarboxylase: AYM40_03880.
(2) Agmatine => Putrescine. Agmatine + H2O <=> Putrescine + Urea (R01157, EC 3.5.3.11). Catalysed by agmatinase: AYM40_28835.
(3) New starting compound: S-Adenosyl-L-methionine => S-Adenosylmethioninamine. Reaction R00178. No gene is listed for this step.
(4) S-Adenosylmethioninamine + Putrescine => Spermidine. S-Adenosylmethioninamine + Putrescine <=> 5'-Methylthioadenosine + Spermidine (R01920, EC 2.5.1.16). Catalysed by spermidine synthase: AYM40_17675.

## Reaction sequence 5 (genes listed for only part of it)
(1) Putrescine => gamma-L-Glutamylputrescine. Reaction R07414. No gene is listed for this step.
(2) gamma-L-Glutamylputrescine => gamma-Glutamyl-gamma-aminobutyraldehyde. gamma-L-Glutamylputrescine + H2O + Oxygen <=> gamma-Glutamyl-gamma-aminobutyraldehyde + Ammonia + Hydrogen peroxide (R07415, EC 1.4.3.-). Catalysed by gamma-glutamylputrescine oxidase: AYM40_30925, AYM40_28895, AYM40_27925.
(3) gamma-Glutamyl-gamma-aminobutyraldehyde => 4-(L-gamma-Glutamylamino)butanoate. gamma-Glutamyl-gamma-aminobutyraldehyde + NAD+ + H2O <=> 4-(L-gamma-Glutamylamino)butanoate + NADH + H+ (R07417, EC 1.2.1.99). Catalysed by 4-(gamma-glutamylamino)butanal dehydrogenase: AYM40_28840. Alternatively: gamma-Glutamyl-gamma-aminobutyraldehyde + NADP+ + H2O <=> 4-(L-gamma-Glutamylamino)butanoate + NADPH + H+ (R07418, EC 1.2.1.99). Catalysed by 4-(gamma-glutamylamino)butanal dehydrogenase: AYM40_28840.
(4) 4-(L-gamma-Glutamylamino)butanoate => 4-Aminobutanoate. Reaction R07419. No gene is listed for this step.

## Reaction sequence 6 (genes listed for only part of it)
(1) Putrescine => N-Acetylputrescine. Reaction R01156. No gene is listed for this step.
(2) N-Acetylputrescine => N4-Acetylaminobutanal. N-Acetylputrescine + H2O + Oxygen <=> N4-Acetylaminobutanal + Ammonia + Hydrogen peroxide (R04025, EC 1.4.3.4). Catalysed by monoamine oxidase: AYM40_27115.
(3) N4-Acetylaminobutanal => 4-Acetamidobutanoate. N4-Acetylaminobutanal + NAD+ + H2O <=> 4-Acetamidobutanoate + NADH + H+ (R05050, EC 1.2.1.3). Catalysed by aldehyde dehydrogenase (NAD+): AYM40_04090, AYM40_06095, AYM40_32075, AYM40_33370, AYM40_29080.
(4) 4-Acetamidobutanoate => 4-Aminobutanoate. Reaction R01987. No gene is listed for this step.

## Further reactions
* (S)-1-Pyrroline-5-carboxylate <=> L-Proline. L-Proline + NAD+ <=> (S)-1-Pyrroline-5-carboxylate + NADH + H+ (R01248, EC 1.5.1.2). Catalysed by pyrroline-5-carboxylate reductase: AYM40_02355.
* 4-Guanidinobutanamide => 4-Guanidinobutanoate. 4-Guanidinobutanamide + H2O <=> 4-Guanidinobutanoate + Ammonia (R03180, EC 3.5.1.4). Catalysed by amidase: AYM40_00660.
* 4-Guanidinobutanoate <=> 4-Aminobutanoate. 4-Guanidinobutanoate + H2O <=> 4-Aminobutanoate + Urea (R01990, EC 3.5.3.7). Catalysed by guanidinobutyrase: AYM40_03960.
* Octopine => L-Arginine. Octopine + H2O + Acceptor <=> L-Arginine + Pyruvate + Reduced acceptor (R12707). Catalysed by octopine oxidase subunit A: AYM40_15770; octopine oxidase subunit B: AYM40_15775.
* 4-Aminobutyraldehyde => 4-Aminobutanoate. 4-Aminobutyraldehyde + NADP+ + H2O <=> 4-Aminobutanoate + NADPH + H+ (R01986, EC 1.2.1.3). Catalysed by aldehyde dehydrogenase (NAD+): AYM40_04090, AYM40_06095, AYM40_32075, AYM40_33370, AYM40_29080.
* 4-Aminobutyraldehyde => 4-Aminobutanoate. 4-Aminobutyraldehyde + NAD+ + H2O <=> 4-Aminobutanoate + NADH + H+ (R02549, EC 1.2.1.3). Catalysed by aldehyde dehydrogenase (NAD+): AYM40_04090, AYM40_06095, AYM40_32075, AYM40_33370, AYM40_29080.
* Putrescine => 4-Aminobutyraldehyde. Putrescine + Pyruvate <=> 4-Aminobutyraldehyde + L-Alanine (R08714, EC 2.6.1.113). Catalysed by putrescine---pyruvate transaminase: AYM40_28865.
* Creatinine <=> Creatine. Creatinine + H2O <=> Creatine (R01884, EC 3.5.2.10). Catalysed by creatinine amidohydrolase: AYM40_36745, AYM40_25810.
* Creatinine => N-Methylhydantoin. Creatinine + H2O <=> N-Methylhydantoin + Ammonia (R02922, EC 3.5.4.21). Catalysed by cytosine/creatinine deaminase: AYM40_13465.
* L-Glutamate 5-semialdehyde => L-Glutamate. L-Glutamate 5-semialdehyde + NAD+ + H2O <=> L-Glutamate + NADH + H+ (R00245, EC 1.2.1.88). Catalysed by RHH-type transcriptional regulator, proline utilization regulon repressor / proline dehydrogenase / delta 1-pyrroline-5-carboxylate dehydrogenase: putA.
* (S)-1-Pyrroline-5-carboxylate => L-Glutamate. (S)-1-Pyrroline-5-carboxylate + NAD+ + 2 H2O <=> L-Glutamate + NADH + H+ (R00707, EC 1.2.1.88). Catalysed by RHH-type transcriptional regulator, proline utilization regulon repressor / proline dehydrogenase / delta 1-pyrroline-5-carboxylate dehydrogenase: putA.
* L-Proline => Hydroxyproline. L-Proline + 2-Oxoglutarate + Oxygen <=> Hydroxyproline + Succinate + CO2 (R01252, EC 1.14.11.2). Catalysed by prolyl 4-hydroxylase: AYM40_22045, AYM40_27335, AYM40_27345.
* L-1-Pyrroline-3-hydroxy-5-carboxylate => Hydroxyproline. Hydroxyproline + NAD+ <=> L-1-Pyrroline-3-hydroxy-5-carboxylate + NADH + H+ (R03291, EC 1.5.1.2). Catalysed by pyrroline-5-carboxylate reductase: AYM40_02355.
* L-1-Pyrroline-3-hydroxy-5-carboxylate => Hydroxyproline. Hydroxyproline + NADP+ <=> L-1-Pyrroline-3-hydroxy-5-carboxylate + NADPH + H+ (R03293, EC 1.5.1.2). Catalysed by pyrroline-5-carboxylate reductase: AYM40_02355.
* L-4-Hydroxyglutamate semialdehyde => L-erythro-4-Hydroxyglutamate. L-erythro-4-Hydroxyglutamate + NADH + H+ <=> L-4-Hydroxyglutamate semialdehyde + NAD+ + H2O (R05051, EC 1.2.1.88). Catalysed by RHH-type transcriptional regulator, proline utilization regulon repressor / proline dehydrogenase / delta 1-pyrroline-5-carboxylate dehydrogenase: putA.
* L-1-Pyrroline-3-hydroxy-5-carboxylate => L-erythro-4-Hydroxyglutamate. L-1-Pyrroline-3-hydroxy-5-carboxylate + NAD+ + 2 H2O <=> L-erythro-4-Hydroxyglutamate + NADH + H+ (R04444, EC 1.2.1.88). Catalysed by RHH-type transcriptional regulator, proline utilization regulon repressor / proline dehydrogenase / delta 1-pyrroline-5-carboxylate dehydrogenase: putA.
* L-1-Pyrroline-3-hydroxy-5-carboxylate => L-erythro-4-Hydroxyglutamate. L-1-Pyrroline-3-hydroxy-5-carboxylate + NADP+ + 2 H2O <=> L-erythro-4-Hydroxyglutamate + NADPH + H+ (R04445, EC 1.2.1.88). Catalysed by RHH-type transcriptional regulator, proline utilization regulon repressor / proline dehydrogenase / delta 1-pyrroline-5-carboxylate dehydrogenase: putA.
* L-Proline <=> D-Proline (R01255, EC 5.1.1.4). Catalysed by proline racemase: AYM40_16585.
* 1-Pyrroline-2-carboxylate => L-Proline. L-Proline + NAD+ <=> 1-Pyrroline-2-carboxylate + NADH + H+ (R01246, EC 1.5.1.1). Catalysed by 1-piperideine-2-carboxylate/1-pyrroline-2-carboxylate reductase [NAD(P)H]: AYM40_24630.
* 1-Pyrroline-2-carboxylate => L-Proline. L-Proline + NADP+ <=> 1-Pyrroline-2-carboxylate + NADPH + H+ (R01249, EC 1.5.1.1). Catalysed by 1-piperideine-2-carboxylate/1-pyrroline-2-carboxylate reductase [NAD(P)H]: AYM40_24630.
* L-Ornithine <=> L-Proline. L-Ornithine <=> L-Proline + Ammonia (R00671, EC 4.3.1.12). Catalysed by ornithine cyclodeaminase: AYM40_15810.

Name of this pathway: Arginine and proline metabolism - Paraburkholderia phytofirmans OLGA172
KEGG pathway buz00330
Class: Metabolism > Amino acid metabolism

## Modules complete in this genome
* Proline biosynthesis, glutamate => proline (M00015)
* Arginine succinyltransferase pathway, arginine => glutamate (M00879)
* Proline degradation, proline => glutamate (M00970)
